Model Exported from COBRA Toolbox (emilpaulitz/PCM): MetaCyc:L-arginine degradation I (arginase pathway)
Organism: an organism or community that the file does not name
4 reactions and 1 gene.

- H2O, water + L-Arginine + 0.00931979 prot_Q9ZPF5 → L-Ornithine + Urea in the chloroplast. L-arginine amidinohydrolase (EC 3.5.3.1), encoded by At4g08870. Imported from aragem model, gpr from Uniprot
- L-Ornithine + Urea + 0.00931979 prot_Q9ZPF5 → H2O, water + L-Arginine in the chloroplast. L-arginine amidinohydrolase (reversible) (EC 3.5.3.1), encoded by At4g08870. Imported from aragem model, gpr from Uniprot
- alpha-Ketoglutarate, 2-Oxoglutarate + L-Ornithine + H+, proton + 0.448197 prot_standard → Glutamate + L-glutamic in the chloroplast. L-ornithine:2-oxo-acid aminotransferase (EC 2.6.1.13), no gene assigned. Evidence and GPR from Uniprot or BRENDA
- Glutamate + L-glutamic + 0.448197 prot_standard → alpha-Ketoglutarate, 2-Oxoglutarate + L-Ornithine + H+, proton in the chloroplast. L-ornithine:2-oxo-acid aminotransferase (reversible) (EC 2.6.1.13), no gene assigned. Evidence and GPR from Uniprot or BRENDA